One subsystem of Path2Models BMID000000142460, a genome-scale metabolic model of Mycobacterium canettii CIPT 140060008: 24 reactions and 14 genes.
The model assigns no subsystems; reactions are grouped by the KEGG pathway of their KEGG reaction, so a group may be only a fragment of its pathway. Arrows are two-way because the pipeline did not curate directions.

- H2O + citraconate(2-) ⇌ D-erythro-3-methylmalate(2-) in the intracellular. R03898 (EC 4.2.1.35), encoded by BN44_60471 or BN44_60472. KEGG R03898.
- NADH(2-) + CO(2) + 2-oxobutanoate ⇌ D-erythro-3-methylmalate(2-) + NAD(+) in the intracellular. (2R,3S)-3-methylmalate:NAD+ oxidoreductase (EC 1.1.1.85, 1.1.1.n5), encoded by BN44_60479. KEGG R00994.
- H(+) + NADH(2-) + (2S)-2-isopropyl-3-oxosuccinate(2-) ⇌ NAD(+) + (2R,3S)-3-isopropylmalate(2-) in the intracellular. 3-Isopropylmalate:NAD+ oxidoreductase (EC 1.1.1.85), encoded by BN44_60479. KEGG R04426.
- (2R,3S)-3-isopropylmalate(2-) ⇌ 2-isopropylmaleate(2-) + H2O in the intracellular. 3-Isopropylmalate hydro-lyase (EC 4.2.1.33), encoded by BN44_60471 or BN44_60472. KEGG R04001.
- (2S)-2-isopropylmalate(2-) ⇌ 2-isopropylmaleate(2-) + H2O in the intracellular. 2-Isopropylmalate hydro-lyase (EC 4.2.1.33), encoded by BN44_60471 or BN44_60472. KEGG R03968.
- H(+) + NADH(2-) + NH4(+) + 4-methyl-2-oxopentanoate ⇌ L-leucine zwitterion + H2O + NAD(+) in the intracellular. L-leucine:NAD+ oxidoreductase (deaminating) (EC 1.4.1.9), encoded by BN44_50147. KEGG R01088.
- 4-methyl-2-oxopentanoate + L-glutamate ⇌ L-leucine zwitterion + 2-oxoglutarate in the intracellular. L-Leucine:2-oxoglutarate aminotransferase (EC 2.6.1.42, 2.6.1.6, 2.6.1.67), encoded by BN44_50147. KEGG R01090.
- 3-methyl-2-oxobutanoate + L-glutamate ⇌ L-valine zwitterion + 2-oxoglutarate in the intracellular. L-Valine:2-oxoglutarate aminotransferase (EC 2.6.1.42, 2.6.1.6), encoded by BN44_50147 or BN44_10377. KEGG R01214.
- 2-oxoglutarate + L-isoleucine zwitterion ⇌ (S)-3-methyl-2-oxovalerate + L-glutamate in the intracellular. L-Isoleucine:2-oxoglutarate aminotransferase (EC 2.6.1.42, 2.6.1.67), encoded by BN44_50147. KEGG R02199.
- H2O + (S)-3-methyl-2-oxovalerate ⇌ (2R,3R)-2,3-dihydroxy-3-methylpentanoate in the intracellular. (R)-2,3-Dihydroxy-3-methylpentanoate hydro-lyase (EC 4.2.1.9), encoded by BN44_10222. KEGG R05070.
- H(+) + (R)-3-hydroxy-3-methyl-2-oxopentanoate + NADPH ⇌ (2R,3R)-2,3-dihydroxy-3-methylpentanoate + NADP(+) in the intracellular. (R)-2,3-Dihydroxy-3-methylpentanoate:NADP+ oxidoreductase (isomerizing) (EC 1.1.1.86), encoded by BN44_60488. KEGG R05068.
- H(+) + 3-hydroxy-3-methyl-2-oxobutanoate + NADPH ⇌ NADP(+) + 2,3-dihydroxy-3-methylbutanoate in the intracellular. (R)-2,3-Dihydroxy-3-methylbutanoate:NADP+ oxidoreductase (isomerizing) (EC 1.1.1.86), encoded by BN44_60488. KEGG R04440.
- 2,3-dihydroxy-3-methylbutanoate ⇌ H2O + 3-methyl-2-oxobutanoate in the intracellular. 2,3-Dihydroxy-3-methylbutanoate hydro-lyase (EC 4.2.1.9), encoded by BN44_10222. KEGG R01209, R04441.
- H2O + acetyl-CoA(4-) + 3-methyl-2-oxobutanoate ⇌ H(+) + CoA + (2S)-2-isopropylmalate(2-) in the intracellular. acetyl-CoA:3-methyl-2-oxobutanoate C-acetyltransferase (thioester-hydrolysing, carboxymethyl-forming) (EC 2.3.3.13, 4.1.3.12), encoded by BN44_120109. KEGG R01213.
- 3-methyl-2-oxobutanoate + L-alanine zwitterion ⇌ L-valine zwitterion + pyruvate in the intracellular. L-Valine:pyruvate aminotransferase (EC 2.6.1.66), encoded by BN44_10377 or BN44_50147. KEGG R01215.
- H(+) + 2-oxobutanoate + pyruvate ⇌ (S)-2-hydroxy-2-ethyl-3-oxobutanoate + CO(2) in the intracellular. pyruvate:2-oxobutanoate acetaldehydetransferase (decarboxylating) (EC 2.2.1.6, 4.1.3.18), encoded by BN44_40080 or BN44_60489 or BN44_60490 or BN44_80146 or BN44_90003. KEGG R08648.
- (S)-2-hydroxy-2-ethyl-3-oxobutanoate ⇌ (R)-3-hydroxy-3-methyl-2-oxopentanoate in the intracellular. (S)-2-Aceto-2-hydroxybutanoate:NADP+ oxidoreductase (isomerizing) (EC 1.1.1.86, 5.4.99.3), encoded by BN44_60488. KEGG R05069.
- H(+) + 2 pyruvate ⇌ CO(2) + 2-acetyllactate in the intracellular. pyruvate:pyruvate acetaldehydetransferase (decarboxylating) (EC 2.2.1.6, 4.1.3.18), encoded by BN44_40080 or BN44_60489 or BN44_60490 or BN44_80146 or BN44_90003. KEGG R00006, R00226.
- 3-hydroxy-3-methyl-2-oxobutanoate ⇌ 2-acetyllactate in the intracellular. 2-Acetolactate methylmutase (EC 1.1.1.86, 5.4.99.3), encoded by BN44_60488. KEGG R03052, R05071.
- H(+) + (2S)-2-isopropyl-3-oxosuccinate(2-) ⇌ CO(2) + 4-methyl-2-oxopentanoate in the intracellular. R01652 (EC 1.1.1.85), encoded by BN44_60479. KEGG R01652.
- H(+) + NADH(2-) + NH4(+) + 3-methyl-2-oxobutanoate ⇌ L-valine zwitterion + H2O + NAD(+) in the intracellular. L-Valine:NAD+ oxidoreductase(deaminating) (EC 1.4.1.23, 1.4.1.9), encoded by BN44_10377 or BN44_50147. KEGG R01434.
- H2O + L-isoleucine zwitterion + NAD(+) ⇌ H(+) + NADH(2-) + NH4(+) + (S)-3-methyl-2-oxovalerate in the intracellular. L-Isoleucine:NAD+ oxidoreductase(deaminating) (EC 1.4.1.9), encoded by BN44_50147. KEGG R02196.
- NH4(+) + 2-oxobutanoate ⇌ L-threonine zwitterion in the intracellular. L-threonine ammonia-lyase (2-oxobutanoate-forming) (EC 4.3.1.19), encoded by BN44_20124. KEGG R00996.
- H2O + citraconate(2-) ⇌ D-citramalate(2-) in the intracellular. (R)-2-Methylmalate hydro-lyase (EC 4.2.1.35), encoded by BN44_60471 or BN44_60472. KEGG R03896.

Subsystem: Valine, leucine and isoleucine biosynthesis